AGORA2 Clostridioides difficile M120: Transport, extracellular (part 1 of 2)
Organism: Clostridioides difficile M120
201 reactions and 228 genes.

1. 2-Demethylmenaquinone 8 uptake via ABC transporter (2DMMQ8abc)
   2-Demethylmenaquinone 8 [extracellular space] + ATP [cytosol] + H2O [cytosol] → 2-Demethylmenaquinone 8 [cytosol] + ADP [cytosol] + H+ [cytosol] + phosphate [cytosol]

2. 2-methylbutyrate transport via proton symport (2MBUTt2r)
   2-methylbutyrate [extracellular space] + H+ [extracellular space] ⇌ 2-methylbutyrate [cytosol] + H+ [cytosol]

3. trans-4-hydroxy-L-proline transport (4HPRO_LTt)
   trans-4-hydroxy-L-proline [extracellular space] + H+ [extracellular space] ⇌ trans-4-hydroxy-L-proline [cytosol] + H+ [cytosol]

4. 5-Aminopentanoate transport via proton symport (5APTNt2r)
   5-Aminopentanoate [extracellular space] + H+ [extracellular space] ⇌ 5-Aminopentanoate [cytosol] + H+ [cytosol]

5. 5-Aminosalicylic Acid (Mesalamine) transport via proton symport (5ASAt2r)
   5-Aminosalicylic Acid (Mesalamine) [extracellular space] + H+ [extracellular space] ⇌ 5-Aminosalicylic Acid (Mesalamine) [cytosol] + H+ [cytosol]

6. Transport of 4-Aminobutyrate  via Proton Symport, Reversible (ABUTt2r)
   4-Aminobutanoate [extracellular space] + H+ [extracellular space] ⇌ 4-Aminobutanoate [cytosol] + H+ [cytosol]

7. 4-Aminobenzoyl-Beta-Alanine transport via proton symport (ABZ_ALA_Bt2r)
   4-Aminobenzoyl-Beta-Alanine [extracellular space] + H+ [extracellular space] ⇌ 4-Aminobenzoyl-Beta-Alanine [cytosol] + H+ [cytosol]

8. Acetaldehyde Reversible Transport (ACALDt)
   Acetaldehyde [extracellular space] ⇌ Acetaldehyde [cytosol]

9. N-Acetyl-D-glucosamine transport via PEP:Pyr PTS (ACGApts), EC 2.7.1.69
   N-acetyl-D-glucosamine [extracellular space] + Phosphoenolpyruvate [cytosol] → N-acetyl-D-glucosamine 6-phosphate(2-) [cytosol] + Pyruvate [cytosol]
   Genes: (CDIFFM120_RS16235 or CDIFFM120_RS16295) and CDIFFM120_RS14875 and unknown gene and (CDIFFM120_RS16235 or CDIFFM120_RS16295)

10. Transport of Pyruvate Reversible via Proton Symport (PYRt2r)
   H+ [extracellular space] + Pyruvate [extracellular space] ⇌ H+ [cytosol] + Pyruvate [cytosol]

11. acetate transporter (ACtr)
   Acetate [extracellular space] ⇌ Acetate [cytosol]

12. Allodeoxycholate exporter (ADCA_T)
   Allodeoxycholic acid [cytosol] + H+ [cytosol] ⇌ Allodeoxycholic acid [extracellular space] + H+ [extracellular space]
   Genes: 699035.5.3333.peg

13. adenine transport in via proton symport (ADEt2)
   Adenine [extracellular space] + H+ [extracellular space] → Adenine [cytosol] + H+ [cytosol]

14. Adenosylcobalamin transport via ABC system (ADOCBLabc)
   Adenosylcobalamin [extracellular space] + ATP [cytosol] + H2O [cytosol] → Adenosylcobalamin [cytosol] + ADP [cytosol] + H+ [cytosol] + phosphate [cytosol]
   Genes: 699035.5.1748_56.peg or 699035.5.3026_54.peg or 699035.5.3027_56.peg or 699035.5.3028_55.peg

15. L-alanyl-L-aspartate transport via ABC system (ALAASPabc)
   L-alanyl-L-aspartate [extracellular space] + ATP [cytosol] + H2O [cytosol] → ADP [cytosol] + L-alanyl-L-aspartate [cytosol] + H+ [cytosol] + phosphate [cytosol]
   Genes: (CDIFFM120_RS14360 or CDIFFM120_RS05305) or (CDIFFM120_RS05290 or CDIFFM120_RS14380) or (CDIFFM120_RS14365 or CDIFFM120_RS05300) or (CDIFFM120_RS05295 or CDIFFM120_RS14370)

16. L-alanyl-L-glutamine transport via ABC system (ALAGLNabc)
   L-alanyl-L-glutamine [extracellular space] + ATP [cytosol] + H2O [cytosol] → ADP [cytosol] + L-alanyl-L-glutamine [cytosol] + H+ [cytosol] + phosphate [cytosol]
   Genes: (CDIFFM120_RS05305 or CDIFFM120_RS14360) or (CDIFFM120_RS05290 or CDIFFM120_RS14380) or (CDIFFM120_RS05300 or CDIFFM120_RS14365) or (CDIFFM120_RS05295 or CDIFFM120_RS14370)

17. L-alanyl-L-glutamate transport via ABC system (ALAGLUabc)
   L-alanyl-L-glutamate [extracellular space] + ATP [cytosol] + H2O [cytosol] → ADP [cytosol] + L-alanyl-L-glutamate [cytosol] + H+ [cytosol] + phosphate [cytosol]
   Genes: (CDIFFM120_RS05305 or CDIFFM120_RS14360) or (CDIFFM120_RS05290 or CDIFFM120_RS14380) or (CDIFFM120_RS05300 or CDIFFM120_RS14365) or (CDIFFM120_RS14370 or CDIFFM120_RS05295)

18. L-alanylglycine transport via ABC system (ALAGLYabc)
   L-alanylglycine [extracellular space] + ATP [cytosol] + H2O [cytosol] → ADP [cytosol] + L-alanylglycine [cytosol] + H+ [cytosol] + phosphate [cytosol]
   Genes: (CDIFFM120_RS05305 or CDIFFM120_RS14360) or (CDIFFM120_RS05290 or CDIFFM120_RS14380) or (CDIFFM120_RS14365 or CDIFFM120_RS05300) or (CDIFFM120_RS05295 or CDIFFM120_RS14370)

19. L-alanyl-L-histidine transport via ABC system (ALAHISabc)
   L-alanyl-L-histidine [extracellular space] + ATP [cytosol] + H2O [cytosol] → ADP [cytosol] + L-alanyl-L-histidine [cytosol] + H+ [cytosol] + phosphate [cytosol]
   Genes: (CDIFFM120_RS14360 or CDIFFM120_RS05305) or (CDIFFM120_RS05290 or CDIFFM120_RS14380) or (CDIFFM120_RS05300 or CDIFFM120_RS14365) or (CDIFFM120_RS05295 or CDIFFM120_RS14370)

20. L-alanyl-L-leucine transport via ABC system (ALALEUabc)
   L-alanyl-L-leucine [extracellular space] + ATP [cytosol] + H2O [cytosol] → ADP [cytosol] + L-alanyl-L-leucine [cytosol] + H+ [cytosol] + phosphate [cytosol]
   Genes: (CDIFFM120_RS05305 or CDIFFM120_RS14360) or (CDIFFM120_RS05290 or CDIFFM120_RS14380) or (CDIFFM120_RS14365 or CDIFFM120_RS05300) or (CDIFFM120_RS14370 or CDIFFM120_RS05295)

21. L-alanyl-L-threonine transport via ABC system (ALATHRabc)
   L-alanyl-L-threonine [extracellular space] + ATP [cytosol] + H2O [cytosol] → ADP [cytosol] + L-alanyl-L-threonine [cytosol] + H+ [cytosol] + phosphate [cytosol]
   Genes: (CDIFFM120_RS05305 or CDIFFM120_RS14360) or (CDIFFM120_RS14380 or CDIFFM120_RS05290) or (CDIFFM120_RS05300 or CDIFFM120_RS14365) or (CDIFFM120_RS05295 or CDIFFM120_RS14370)

22. L-alanine transport in via proton symport (ALAt2)
   L-alanine [extracellular space] + H+ [extracellular space] → L-alanine [cytosol] + H+ [cytosol]
   Genes: CDIFFM120_RS09275 or WP_003423229.1

23. Alanine-Sodium symporter (ALAt4r)
   L-alanine [extracellular space] + Sodium [extracellular space] ⇌ L-alanine [cytosol] + Sodium [cytosol]
   Genes: CDIFFM120_RS13100

24. Allolithocholate exporter (ALCA_T)
   Allolithocholic acid [cytosol] + H+ [cytosol] ⇌ Allolithocholic acid [extracellular space] + H+ [extracellular space]
   Genes: 699035.5.3333.peg

25. Allatoin transport in via proton symport (ALLTNt2r)
   Allantoin [extracellular space] + H+ [extracellular space] ⇌ Allantoin [cytosol] + H+ [cytosol]
   Genes: CDIFFM120_RS09390

26. arbutin transport via PEP:Pyr PTS (ARBTpts)
   Arbutin [extracellular space] + Phosphoenolpyruvate [cytosol] → Arbutin 6-phosphate [cytosol] + Pyruvate [cytosol]
   Genes: (CDIFFM120_RS16275 or CDIFFM120_RS05050 or CDIFFM120_RS16420 or CDIFFM120_RS02370 or CDIFFM120_RS16500 or CDIFFM120_RS16560) and (CDIFFM120_RS16275 or CDIFFM120_RS02370 or CDIFFM120_RS16420 or CDIFFM120_RS05050 or CDIFFM120_RS16500 or CDIFFM120_RS16560) and unknown gene and CDIFFM120_RS14875 and (CDIFFM120_RS16500 or CDIFFM120_RS16560 or CDIFFM120_RS16275 or CDIFFM120_RS05050 or CDIFFM120_RS16420 or CDIFFM120_RS02370)

27. L-arabinose transport via ABC system (ARBabc), EC 3.6.3.17
   L-arabinose [extracellular space] + ATP [cytosol] + H2O [cytosol] → ADP [cytosol] + L-arabinose [cytosol] + H+ [cytosol] + phosphate [cytosol]
   Genes: CDIFFM120_RS17850 or CDIFFM120_RS13285

28. L-arginine transport via ABC system (ARGabc), EC 3.6.3.21
   L-arginine [extracellular space] + ATP [cytosol] + H2O [cytosol] → ADP [cytosol] + L-arginine [cytosol] + H+ [cytosol] + phosphate [cytosol]
   Genes: 699035.5.815_30.peg

29. Y+Lat2 Utilized Transport (r1667)
   L-arginine [extracellular space] + Ornithine [cytosol] ⇌ L-arginine [cytosol] + Ornithine [extracellular space]
   Genes: 699035.5.1720.peg or 699035.5.2484.peg or 699035.5.3122.peg

30. arsenite transport via diffusion (ASO3t)
   arsenite [extracellular space] ⇌ arsenite [cytosol]
   Genes: CDIFFM120_RS09270

31. Arsenate transport via permease (ASO4t)
   arsenate [extracellular space] ⇌ arsenate [cytosol]
   Genes: CDIFFM120_RS09270

32. L-aspartate reversible transport via proton symport (ASPt2r)
   L-aspartate [extracellular space] + H+ [extracellular space] ⇌ L-aspartate [cytosol] + H+ [cytosol]

33. Transport of (R)-3-hydroxybutanoate [extraorganism-cytosol](passive) (BHBtp)
   (R)-3-hydroxybutyrate [extracellular space] ⇌ (R)-3-hydroxybutyrate [cytosol]
   Genes: CDIFFM120_RS14410 or CDIFFM120_RS04975

34. Bile acid transport, cholate (BIACt1)
   Cholate [extracellular space] + H+ [extracellular space] ⇌ Cholate [cytosol] + H+ [cytosol]

35. Bile acid transport, chenodeoxycholate (BIACt2)
   chenodeoxycholate [extracellular space] + H+ [extracellular space] ⇌ chenodeoxycholate [cytosol] + H+ [cytosol]

36. Bile acid transport, ursodeoxycholate (BIACt3)
   Ursodiol [extracellular space] + H+ [extracellular space] ⇌ Ursodiol [cytosol] + H+ [cytosol]

37. Biotin transport via ABC system (BTNabc)
   ATP [cytosol] + Biotin [extracellular space] + H2O [cytosol] → ADP [cytosol] + Biotin [cytosol] + H+ [cytosol] + phosphate [cytosol]
   Genes: 699035.5.2997_16.peg

38. butanesulfonate transport via ABC system (BUTSO3abc)
   ATP [cytosol] + butanesulfonate [extracellular space] + H2O [cytosol] → ADP [cytosol] + butanesulfonate [cytosol] + H+ [cytosol] + phosphate [cytosol]
   Genes: (CDIFFM120_RS08185 or CDIFFM120_RS15765) and (CDIFFM120_RS15760 or CDIFFM120_RS08190 or CDIFFM120_RS05640) and (CDIFFM120_RS12785 or CDIFFM120_RS15755 or CDIFFM120_RS08195)

39. Butyrate Transport via Proton Symport, Reversible (BUTt2r)
   Butyrate [extracellular space] + H+ [extracellular space] ⇌ Butyrate [cytosol] + H+ [cytosol]

40. Balsalazide transport via proton symport (BZDt2r)
   Balsalazide [extracellular space] + H+ [extracellular space] ⇌ Balsalazide [cytosol] + H+ [cytosol]

41. Calcium transport via proton antiport, irreversible (CAt4i)
   calcium(2+) [extracellular space] + H+ [cytosol] → calcium(2+) [cytosol] + H+ [extracellular space]

42. Cob(1)alamin transport via ABC system (CBL1abc), EC 3.6.3.33
   ATP [cytosol] + Cob(I)alamin [extracellular space] + H2O [cytosol] → ADP [cytosol] + Cob(I)alamin [cytosol] + H+ [cytosol] + phosphate [cytosol]
   Genes: unknown gene and CDIFFM120_RS15810 and CDIFFM120_RS15805 and CDIFFM120_RS15815

43. Cob(II)alamin transport via ABC system (CBL2abc)
   ATP [cytosol] + Cob(II)alamin [extracellular space] + H2O [cytosol] → ADP [cytosol] + Cob(II)alamin [cytosol] + H+ [cytosol] + phosphate [cytosol]
   Genes: CDIFFM120_RS15810 and CDIFFM120_RS15805 and CDIFFM120_RS15815

44. cadmium transport out via ABC system (CD2abc1), EC 3.6.3.3, 3.6.3.46
   ATP [cytosol] + Cadmium [cytosol] + H2O [cytosol] → ADP [cytosol] + Cadmium [extracellular space] + H+ [cytosol] + phosphate [cytosol]
   Genes: CDIFFM120_RS03960 or CDIFFM120_RS15275 or CDIFFM120_RS08960

45. cellobiose transport via PEPPyr PTS (CELBpts)
   cellobiose [extracellular space] + Phosphoenolpyruvate [cytosol] → 6-Phospho-beta-D-glucosyl-(1,4)-D-glucose [cytosol] + Pyruvate [cytosol]
   Genes: ((CDIFFM120_RS01385 or CDIFFM120_RS15510 or CDIFFM120_RS05330 or CDIFFM120_RS19040) and (CDIFFM120_RS16065 or CDIFFM120_RS19030 or CDIFFM120_RS19055 or CDIFFM120_RS18005 or CDIFFM120_RS15525 or CDIFFM120_RS01395 or WP_003420752.1 or CDIFFM120_RS05325)) or (CDIFFM120_RS15530 or CDIFFM120_RS18010 or CDIFFM120_RS19045 or CDIFFM120_RS01390 or CDIFFM120_RS08810)

46. L-cysteinylglycine transport via ABC system (CGLYabc)
   ATP [cytosol] + L-cysteinylglycine [extracellular space] + H2O [cytosol] → ADP [cytosol] + L-cysteinylglycine [cytosol] + H+ [cytosol] + phosphate [cytosol]
   Genes: (CDIFFM120_RS14360 or CDIFFM120_RS05305) or (CDIFFM120_RS14380 or CDIFFM120_RS05290) or (CDIFFM120_RS14365 or CDIFFM120_RS05300) or (CDIFFM120_RS05295 or CDIFFM120_RS14370)

47. methanethiol diffusion (CH4St)
   Methanethiol [cytosol] ⇌ Methanethiol [extracellular space]

48. choline transport via ABC system (CHLabc)
   ATP [cytosol] + Choline [extracellular space] + H2O [cytosol] → ADP [cytosol] + Choline [cytosol] + H+ [cytosol] + phosphate [cytosol]
   Genes: unknown genes and CDIFFM120_RS05515

49. Choline ABC transport (CHOLabc)
   ATP [cytosol] + Choline sulfate [extracellular space] + H2O [cytosol] → ADP [cytosol] + Choline sulfate [cytosol] + H+ [cytosol] + phosphate [cytosol]
   Genes: CDIFFM120_RS05515 and unknown genes

50. CO2 Transporter via Diffusion (CO2t)
   CO2 [extracellular space] ⇌ CO2 [cytosol]

51. cobalt transport in/out via permease (no H+) (COBALTt5)
   Co2+ [cytosol] ⇌ Co2+ [extracellular space]
   Genes: CDIFFM120_RS10055

52. L-carnitine transport via ABC system (CRNabc)
   ATP [cytosol] + L-Carnitine [extracellular space] + H2O [cytosol] → ADP [cytosol] + L-Carnitine [cytosol] + H+ [cytosol] + phosphate [cytosol]
   Genes: CDIFFM120_RS05515 and unknown genes

53. chromate transport out via proton antiport (CRO4t3)
   chromate [cytosol] + H+ [extracellular space] ⇌ chromate [extracellular space] + H+ [cytosol]
   Genes: CDIFFM120_RS17435 or CDIFFM120_RS17430

54. cytosine transport in via proton symport (CSNt2)
   cytosine [extracellular space] + H+ [extracellular space] → cytosine [cytosol] + H+ [cytosol]
   Genes: (unknown gene and (CDIFFM120_RS14795 or WP_009905559.1 or WP_003422932.1)) or CDIFFM120_RS09390

55. L-cysteine reversible transport via proton symport (CYSt2r)
   L-cysteine [extracellular space] + H+ [extracellular space] ⇌ L-cysteine [cytosol] + H+ [cytosol]

56. D-Alanine Transport via Proton Symport (DALAt2r)
   D-alanine [extracellular space] + H+ [extracellular space] ⇌ D-alanine [cytosol] + H+ [cytosol]
   Genes: CDIFFM120_RS09275 or WP_003423229.1

57. Deoxycholate exporter (DCAT)
   deoxycholic acid [cytosol] + H+ [cytosol] ⇌ deoxycholic acid [extracellular space] + H+ [extracellular space]
   Genes: 699035.5.3333.peg

58. 2-dehydro-3-deoxy-D-gluconate transport via proton symport, reversible (DDGLCNt2r)
   2-Dehydro-3-deoxy-D-gluconate [extracellular space] + H+ [extracellular space] ⇌ 2-Dehydro-3-deoxy-D-gluconate [cytosol] + H+ [cytosol]
   Genes: CDIFFM120_RS15460 or CDIFFM120_RS15840

59. Gemcitabine (2,2-difluorodeoxycytidine) Purine nucleoside ABC transporter (DFDCYTDabc)
   ATP [cytosol] + Gemcitabine [extracellular space] + H2O [cytosol] → ADP [cytosol] + Gemcitabine [cytosol] + H+ [cytosol] + phosphate [cytosol]

60. 2,2-Difluorodeoxyuridine export (DFDURIte)
   2,2-Difluorodeoxyuridine [cytosol] → 2,2-Difluorodeoxyuridine [extracellular space]

61. 5,6-Dihydro 5-Fluoro Uracil Transport via Faciliated Diffusion (DH5FURAt)
   5,6-Dihydro-5-fluorouracil [extracellular space] ⇌ 5,6-Dihydro-5-fluorouracil [cytosol]
   Genes: 699035.5.3220.peg

62. Deoxyribose transport via ABC system (DRIBabc)
   ATP [cytosol] + 2-deoxy-D-ribose [extracellular space] + H2O [cytosol] → ADP [cytosol] + 2-deoxy-D-ribose [cytosol] + H+ [cytosol] + phosphate [cytosol]
   Genes: unknown gene and CDIFFM120_RS02120 and CDIFFM120_RS02125 and CDIFFM120_RS02130

63. D-Lactate Transport via Proton Symport (D_LACt2)
   H+ [extracellular space] + D-lactate [extracellular space] ⇌ H+ [cytosol] + D-lactate [cytosol]

64. Ethanolamine transport in via proton symport (ETHAt2)
   Ethanolamine [extracellular space] + H+ [extracellular space] → Ethanolamine [cytosol] + H+ [cytosol]
   Genes: CDIFFM120_RS10345

65. ethanesulfonate transport via ABC system (ETHSO3abc)
   ATP [cytosol] + ethanesulfonate [extracellular space] + H2O [cytosol] → ADP [cytosol] + ethanesulfonate [cytosol] + H+ [cytosol] + phosphate [cytosol]
   Genes: (CDIFFM120_RS05640 or CDIFFM120_RS08190 or CDIFFM120_RS15760) and (CDIFFM120_RS12785 or CDIFFM120_RS15755 or CDIFFM120_RS08195) and (CDIFFM120_RS15765 or CDIFFM120_RS08185)

66. ethanol reversible transport via proton symport (ETOHt2r)
   Ethanol [extracellular space] + H+ [extracellular space] ⇌ Ethanol [cytosol] + H+ [cytosol]

67. iron (II) transport via ABC system (FE2abc)
   ATP [cytosol] + Fe2+ [extracellular space] + H2O [cytosol] → ADP [cytosol] + Fe2+ [cytosol] + H+ [cytosol] + phosphate [cytosol]
   Genes: CDIFFM120_RS17290 or WP_003420029.1 or WP_009905454.1 or WP_003417191.1 or CDIFFM120_RS08395 or CDIFFM120_RS08165

68. iron (III) transport via ABC system (FE3abc), EC 3.6.3.30
   ATP [cytosol] + Fe3+ [extracellular space] + H2O [cytosol] → ADP [cytosol] + Fe3+ [cytosol] + H+ [cytosol] + phosphate [cytosol]

69. Ferrichrome transport via ABC module (FECRMabc)
   ATP [cytosol] + Ferrichrome [extracellular space] + H2O [cytosol] → ADP [cytosol] + Ferrichrome [cytosol] + H+ [cytosol] + phosphate [cytosol]
   Genes: CDIFFM120_RS09025 and CDIFFM120_RS09020 and (CDIFFM120_RS09010 or CDIFFM120_RS09015)

70. Folate Transport by ABCa11 (FOLABCCte)
   ATP [cytosol] + Folate [cytosol] + H2O [cytosol] → ADP [cytosol] + Folate [extracellular space] + H+ [cytosol] + phosphate [cytosol]
   Genes: 699035.5.112_27.peg or 699035.5.113_27.peg or 699035.5.114_26.peg

71. formate transport in via proton symport (FORt2r)
   Formate [extracellular space] + H+ [extracellular space] ⇌ Formate [cytosol] + H+ [cytosol]
   Genes: (WP_003416955.1 or WP_003423360.1) or (CDIFFM120_RS12145 or CDIFFM120_RS17780)

72. D-fructose transport via PEP:Pyr PTS (FRUpts)
   D-Fructose [extracellular space] + Phosphoenolpyruvate [cytosol] → D-Fructose 1-phosphate [cytosol] + Pyruvate [cytosol]
   Genes: (CDIFFM120_RS12335 or CDIFFM120_RS01765 or CDIFFM120_RS13850 or CDIFFM120_RS16525) and (CDIFFM120_RS16525 or CDIFFM120_RS12335 or CDIFFM120_RS15890 or CDIFFM120_RS01770 or CDIFFM120_RS13850) and (CDIFFM120_RS13455 or CDIFFM120_RS16525 or CDIFFM120_RS01760 or CDIFFM120_RS12335 or CDIFFM120_RS15895 or CDIFFM120_RS13850) and CDIFFM120_RS14875 and unknown gene

73. Galactitol transport via PEP:Pyr PTS (GALTpts)
   galactitol [extracellular space] + Phosphoenolpyruvate [cytosol] → Galactitol 1-phosphate [cytosol] + Pyruvate [cytosol]
   Genes: unknown gene and (CDIFFM120_RS12400 or CDIFFM120_RS12595 or CDIFFM120_RS00655) and CDIFFM120_RS14875 and (CDIFFM120_RS12590 or CDIFFM120_RS12395 or CDIFFM120_RS06115 or CDIFFM120_RS00660) and (CDIFFM120_RS00665 or CDIFFM120_RS12585 or CDIFFM120_RS12390)

74. D-glucosamine transport via PEP:Pyr PTS (GAMpts)
   D-Glucosamine [extracellular space] + Phosphoenolpyruvate [cytosol] → D-Glucosamine 6-phosphate [cytosol] + Pyruvate [cytosol]
   Genes: CDIFFM120_RS14875 and unknown gene

75. Glycoaldehydye reversible transport (GCALDt)
   glycolaldehyde [extracellular space] ⇌ glycolaldehyde [cytosol]

76. D-glucose transport via ABC system (GLCabc), EC 3.6.3.17
   ATP [cytosol] + D-glucose [extracellular space] + H2O [cytosol] → ADP [cytosol] + D-glucose [cytosol] + H+ [cytosol] + phosphate [cytosol]
   Genes: CDIFFM120_RS13285 or CDIFFM120_RS17850

77. D-glucose transport via PEP:Pyr PTS (GLCpts)
   D-glucose [extracellular space] + Phosphoenolpyruvate [cytosol] → D-Glucose 6-phosphate [cytosol] + Pyruvate [cytosol]
   Genes: (CDIFFM120_RS14345 and (CDIFFM120_RS13570 or CDIFFM120_RS14345 or CDIFFM120_RS16115 or CDIFFM120_RS16345) and CDIFFM120_RS14345) or (CDIFFM120_RS14345 and CDIFFM120_RS14345 and (CDIFFM120_RS16345 or CDIFFM120_RS16115 or CDIFFM120_RS13570 or CDIFFM120_RS14345) and CDIFFM120_RS14875 and unknown gene) or (CDIFFM120_RS13560 and CDIFFM120_RS13560)

78. L-glutamate transport via proton symport, reversible (GLUt2r)
   L-glutamate [extracellular space] + H+ [extracellular space] ⇌ L-glutamate [cytosol] + H+ [cytosol]
   Genes: CDIFFM120_RS14480

79. Glycyl-L-asparagine transport via ABC system (GLYASNabc)
   ATP [cytosol] + Glycyl-L-asparagine [extracellular space] + H2O [cytosol] → ADP [cytosol] + Glycyl-L-asparagine [cytosol] + H+ [cytosol] + phosphate [cytosol]
   Genes: (CDIFFM120_RS14360 or CDIFFM120_RS05305) or (CDIFFM120_RS05290 or CDIFFM120_RS14380) or (CDIFFM120_RS05300 or CDIFFM120_RS14365) or (CDIFFM120_RS14370 or CDIFFM120_RS05295)

80. Glycyl-L-aspartate transport via ABC system (GLYASPabc)
   ATP [cytosol] + Glycyl-L-aspartate [extracellular space] + H2O [cytosol] → ADP [cytosol] + Glycyl-L-aspartate [cytosol] + H+ [cytosol] + phosphate [cytosol]
   Genes: (CDIFFM120_RS14360 or CDIFFM120_RS05305) or (CDIFFM120_RS05290 or CDIFFM120_RS14380) or (CDIFFM120_RS05300 or CDIFFM120_RS14365) or (CDIFFM120_RS14370 or CDIFFM120_RS05295)

81. Glycine betaine transport via ABC system (GLYBabc)
   ATP [cytosol] + glycine betaine [extracellular space] + H2O [cytosol] → ADP [cytosol] + glycine betaine [cytosol] + H+ [cytosol] + phosphate [cytosol]
   Genes: CDIFFM120_RS16975 or CDIFFM120_RS05520

82. Glycine betaine transport via proton symport, reversible (GLYBt2r)
   glycine betaine [extracellular space] + H+ [extracellular space] ⇌ glycine betaine [cytosol] + H+ [cytosol]

83. sn-Glycerol 3-phosphate transport via ABC system (GLYC3Pabc), EC 3.6.3.20
   ATP [cytosol] + Glycerol 3-phosphate [extracellular space] + H2O [cytosol] → ADP [cytosol] + Glycerol 3-phosphate [cytosol] + H+ [cytosol] + phosphate [cytosol]
   Genes: (CDIFFM120_RS04730 or CDIFFM120_RS17835) or CDIFFM120_RS17840

84. Gly-Cys ABC transporter (GLYCYSabc)
   ATP [cytosol] + Gly-Cys [extracellular space] + H2O [cytosol] → ADP [cytosol] + Gly-Cys [cytosol] + H+ [cytosol] + phosphate [cytosol]
   Genes: (CDIFFM120_RS14360 or CDIFFM120_RS05305) or (CDIFFM120_RS05290 or CDIFFM120_RS14380) or (CDIFFM120_RS05300 or CDIFFM120_RS14365) or (CDIFFM120_RS05295 or CDIFFM120_RS14370)

85. Glycyl-L-glutamine transport via ABC system (GLYGLNabc)
   ATP [cytosol] + Glycyl-L-glutamine [extracellular space] + H2O [cytosol] → ADP [cytosol] + Glycyl-L-glutamine [cytosol] + H+ [cytosol] + phosphate [cytosol]
   Genes: (CDIFFM120_RS05305 or CDIFFM120_RS14360) or (CDIFFM120_RS14380 or CDIFFM120_RS05290) or (CDIFFM120_RS14365 or CDIFFM120_RS05300) or (CDIFFM120_RS05295 or CDIFFM120_RS14370)

86. Glycyl-L-glutamate transport via ABC system (GLYGLUabc)
   ATP [cytosol] + Glycyl-L-glutamate [extracellular space] + H2O [cytosol] → ADP [cytosol] + Glycyl-L-glutamate [cytosol] + H+ [cytosol] + phosphate [cytosol]
   Genes: (CDIFFM120_RS05305 or CDIFFM120_RS14360) or (CDIFFM120_RS05290 or CDIFFM120_RS14380) or (CDIFFM120_RS14365 or CDIFFM120_RS05300) or (CDIFFM120_RS14370 or CDIFFM120_RS05295)

87. Transport of Glycylleucine by the Apical Pept1 Amino Acid Transporters (GLYLEUPEPT1tc)
   Glycylleucine [extracellular space] + H+ [extracellular space] → Glycylleucine [cytosol] + H+ [cytosol]
   Genes: (CDIFFM120_RS14360 or CDIFFM120_RS05305) or (CDIFFM120_RS05290 or CDIFFM120_RS14380) or (CDIFFM120_RS14365 or CDIFFM120_RS05300) or (CDIFFM120_RS14370 or CDIFFM120_RS05295)

88. Glycyl-L-methionine transport via ABC system (GLYMETabc)
   ATP [cytosol] + Glycyl-L-methionine [extracellular space] + H2O [cytosol] → ADP [cytosol] + Glycyl-L-methionine [cytosol] + H+ [cytosol] + phosphate [cytosol]
   Genes: (CDIFFM120_RS05305 or CDIFFM120_RS14360) or (CDIFFM120_RS05290 or CDIFFM120_RS14380) or (CDIFFM120_RS14365 or CDIFFM120_RS05300) or (CDIFFM120_RS14370 or CDIFFM120_RS05295)

89. Glycyl-L-phenylalanine transport via ABC system (GLYPHEabc)
   ATP [cytosol] + Glycylphenylalanine [extracellular space] + H2O [cytosol] → ADP [cytosol] + Glycylphenylalanine [cytosol] + H+ [cytosol] + phosphate [cytosol]
   Genes: (CDIFFM120_RS05305 or CDIFFM120_RS14360) or (CDIFFM120_RS05290 or CDIFFM120_RS14380) or (CDIFFM120_RS05300 or CDIFFM120_RS14365) or (CDIFFM120_RS14370 or CDIFFM120_RS05295)

90. Glycyl-L-proline transport via ABC system (GLYPROabc)
   ATP [cytosol] + Glycylproline [extracellular space] + H2O [cytosol] → ADP [cytosol] + Glycylproline [cytosol] + H+ [cytosol] + phosphate [cytosol]
   Genes: (CDIFFM120_RS14360 or CDIFFM120_RS05305) or (CDIFFM120_RS14380 or CDIFFM120_RS05290) or (CDIFFM120_RS05300 or CDIFFM120_RS14365) or (CDIFFM120_RS14370 or CDIFFM120_RS05295)

91. Glycyl-L-tyrosine transport via ABC system (GLYTYRabc)
   ATP [cytosol] + Glycyl-L-tyrosine [extracellular space] + H2O [cytosol] → ADP [cytosol] + Glycyl-L-tyrosine [cytosol] + H+ [cytosol] + phosphate [cytosol]
   Genes: (CDIFFM120_RS14360 or CDIFFM120_RS05305) or (CDIFFM120_RS14380 or CDIFFM120_RS05290) or (CDIFFM120_RS14365 or CDIFFM120_RS05300) or (CDIFFM120_RS14370 or CDIFFM120_RS05295)

92. Glycine Reversible Transport via Proton Symport (GLYt2r)
   Glycine [extracellular space] + H+ [extracellular space] ⇌ Glycine [cytosol] + H+ [cytosol]

93. H2O Transport via Diffusion (H2Ot)
   H2O [extracellular space] ⇌ H2O [cytosol]

94. hydrogen transport (H2td)
   Hydrogen [cytosol] ⇌ Hydrogen [extracellular space]

95. Heme transport via ABC system (HEMEti), EC 3.6.3.41
   ATP [cytosol] + H2O [cytosol] + Protoheme [extracellular space] → ADP [cytosol] + H+ [cytosol] + Protoheme [cytosol] + phosphate [cytosol]

96. hexanesulfonate transport via ABC system (HEXSabc)
   ATP [cytosol] + H2O [cytosol] + hexanesulfonate [extracellular space] → ADP [cytosol] + H+ [cytosol] + hexanesulfonate [cytosol] + phosphate [cytosol]
   Genes: (CDIFFM120_RS15760 or CDIFFM120_RS08190 or CDIFFM120_RS05640) and (CDIFFM120_RS08195 or CDIFFM120_RS15755 or CDIFFM120_RS12785) and (CDIFFM120_RS08185 or CDIFFM120_RS15765)